One subsystem of RA11 (SystemsBioinformatics/pub-data), a genome-scale metabolic model of Pseudomonas putida KT2440: 3 reactions and 3 genes.

1. uroporphyrinogen decarboxylase;uroporphyrinogen-III decarboxylase;uroporphyrinogen III decarboxylase, EC 4.1.1.37
   4 H+ + uroporphyrinogen-III -> 4 CO2 + coproporphyrinogen III  (system)
   Genes: PP_5074

2. coproporphyrinogen III dehydrogenase;coproporphyrinogen dehydrogenase, EC 1.3.98.3
   coproporphyrinogen III + 2 S-adenosyl-L-methionine -> 2 CO2 + 2 5'-deoxyadenosine + 2 L-methionine + protoporphyrinogen IX  (system)
   Genes: PP_4264

3. magnesium chelatase, EC 6.6.1.1
   ATP + Mg2+ + protoporphyrin IX + H2O -> ADP + Mg-protoporphyrin + 3 H+ + phosphate  (system)
   Genes: PP_3506

Genes: PP_5074, PP_4264, PP_3506

Subsystem: 3,8-divinyl-chlorophyllide a biosynthesis II (anaerobic)